Metabolic pathways - Pseudomonas juntendi (part 4 of 9)
KEGG pathway pju01100
Organism: Pseudomonas juntendi (Prokaryotes > Bacteria > other Gammaproteobacteria > Pseudomonas)
The steps and any description are KEGG's general ones. This genome's genes are matched to them by orthology.

[Glycine cleavage system (module M00621, complete in this genome)]
3. Dihydrolipoylprotein <=> Lipoylprotein. Dihydrolipoylprotein + NAD+ <=> Lipoylprotein + NADH + H+ (R03815, EC 1.8.1.4). Catalysed by dihydrolipoyl dehydrogenase: lpdA.
4. From the substrate of step 2: Glycine + Tetrahydrofolate <=> Ammonia + 5,10-Methylenetetrahydrofolate. Glycine + Tetrahydrofolate + NAD+ <=> 5,10-Methylenetetrahydrofolate + Ammonia + CO2 + NADH + H+ (R01221, EC 1.4.1.27). Catalysed by glycine cleavage system P protein (glycine dehydrogenase): gcvP; dihydrolipoyl dehydrogenase: lpdA; glycine cleavage system T protein (aminomethyltransferase): gcvT; glycine cleavage system H protein: gcvH (L1P09_04575), gcvH (L1P09_24145).

[Leucine biosynthesis, 2-oxoisovalerate => 2-oxoisocaproate (module M00432, complete in this genome)]
1. 3-Methyl-2-oxobutanoic acid + Acetyl-CoA <=> alpha-Isopropylmalate. alpha-Isopropylmalate + CoA <=> Acetyl-CoA + 3-Methyl-2-oxobutanoic acid + H2O (R01213, EC 2.3.3.13). Catalysed by 2-isopropylmalate synthase: leuA (L1P09_04730).
2. alpha-Isopropylmalate => (2R,3S)-3-Isopropylmalate. alpha-Isopropylmalate <=> 2-Isopropylmaleate + H2O (R03968, EC 4.2.1.33). Catalysed by 3-isopropylmalate/(R)-2-methylmalate dehydratase large subunit: leuC (L1P09_06945); 3-isopropylmalate/(R)-2-methylmalate dehydratase small subunit: leuD (L1P09_06950). Then: (2R,3S)-3-Isopropylmalate <=> 2-Isopropylmaleate + H2O (R04001, EC 4.2.1.33). Catalysed by 3-isopropylmalate/(R)-2-methylmalate dehydratase large subunit: leuC; 3-isopropylmalate/(R)-2-methylmalate dehydratase small subunit: leuD.
3. (2R,3S)-3-Isopropylmalate <=> 4-Methyl-2-oxopentanoate. (2R,3S)-3-Isopropylmalate + NAD+ <=> (2S)-2-Isopropyl-3-oxosuccinate + NADH + H+ (R04426, EC 1.1.1.85). Catalysed by 3-isopropylmalate dehydrogenase: leuB (L1P09_06960). Then: 4-Methyl-2-oxopentanoate + CO2 <=> (2S)-2-Isopropyl-3-oxosuccinate (R01652). Non-enzymatic.

[Fatty acid biosynthesis, initiation (module M00082, complete in this genome)]
1. Acetyl-CoA <=> Malonyl-CoA. ATP + Acetyl-CoA + HCO3- <=> ADP + Orthophosphate + Malonyl-CoA (R00742, EC 6.4.1.2). Catalysed by acetyl-CoA carboxylase, biotin carboxylase subunit: accC (L1P09_02690); acetyl-CoA carboxylase carboxyl transferase subunit alpha: L1P09_05325; acetyl-CoA carboxylase carboxyl transferase subunit beta: accD (L1P09_07005); acetyl-CoA carboxylase biotin carboxyl carrier protein: accB (L1P09_02695).
2. Malonyl-CoA <=> Malonyl-[acyl-carrier protein]. Malonyl-CoA + Acyl-carrier protein <=> CoA + Malonyl-[acyl-carrier protein] (R01626, EC 2.3.1.39). Catalysed by [acyl-carrier-protein] S-malonyltransferase: fabD (L1P09_18455).
3. From the substrate of step 1: Acetyl-CoA <=> Acetyl-[acyl-carrier protein]. Reaction R01624. No gene is listed for this step.
4. Acetyl-[acyl-carrier protein] + Malonyl-[acyl-carrier protein] <=> Acetoacetyl-[acp]. Reaction R04355 (fabB, fabF), as in step 1 of module M00083.
  Alternative to steps 3-4: Acetyl-CoA + Malonyl-[acyl-carrier protein] <=> Acetoacetyl-[acp]. Acetyl-CoA + Malonyl-[acyl-carrier protein] <=> Acetoacetyl-[acp] + CoA + CO2 (R10707, EC 2.3.1.180). Catalysed by 3-oxoacyl-[acyl-carrier-protein] synthase III: L1P09_17435.

[dTDP-L-Rha biosynthesis, Glc-1P => dTDP-L-Rha (module M00793, complete in this genome)]
1. D-Glucose 1-phosphate <=> dTDP-glucose. dTTP + D-Glucose 1-phosphate <=> Diphosphate + dTDP-glucose (R02328, EC 2.7.7.24). Catalysed by glucose-1-phosphate thymidylyltransferase: rfbA (L1P09_06215).
2. dTDP-glucose <=> dTDP-4-oxo-6-deoxy-D-glucose. dTDP-glucose <=> dTDP-4-oxo-6-deoxy-D-glucose + H2O (R06513, EC 4.2.1.46). Catalysed by dTDP-glucose 4,6-dehydratase: rfbB (L1P09_06225).
3. dTDP-4-oxo-6-deoxy-D-glucose <=> dTDP-4-dehydro-beta-L-rhamnose (R06514, EC 5.1.3.13). Catalysed by dTDP-4-dehydrorhamnose 3,5-epimerase: rfbC (L1P09_01120), rfbC (L1P09_06210).
4. dTDP-4-dehydro-beta-L-rhamnose <=> dTDP-L-rhamnose. dTDP-L-rhamnose + NADP+ <=> dTDP-4-dehydro-beta-L-rhamnose + NADPH + H+ (R02777, EC 1.1.1.133). Catalysed by dTDP-4-dehydrorhamnose reductase: L1P09_02410, rfbD (L1P09_06220).

[Lipoic acid biosynthesis, plants and bacteria, octanoyl-ACP => dihydrolipoyl-E2/H (module M00881, complete in this genome)]
1. Octanoyl-[acp] <=> [Lipoyl-carrier protein E2]-N6-octanoyl-L-lysine. Octanoyl-[acp] + Lipoyl-carrier protein E2 <=> [Lipoyl-carrier protein E2]-N6-octanoyl-L-lysine + Acyl-carrier protein (R12427, EC 2.3.1.181). Catalysed by lipoyl(octanoyl) transferase: lipB (L1P09_22165).
2. [Lipoyl-carrier protein E2]-N6-octanoyl-L-lysine <=> Enzyme N6-(dihydrolipoyl)lysine. [Lipoyl-carrier protein E2]-N6-octanoyl-L-lysine + [Fe-S] cluster scaffold protein carrying a [4Fe-4S]2+ cluster + 2 S-Adenosyl-L-methionine + 2 Reduced [2Fe-2S] ferredoxin + 8 H+ <=> Enzyme N6-(dihydrolipoyl)lysine + [Fe-S] cluster scaffold protein + 2 Hydrogen sulfide + 4 Fe2+ + 2 L-Methionine + 2 5'-Deoxyadenosine + 2 Oxidized [2Fe-2S] ferredoxin (R12423, EC 2.8.1.8). Catalysed by lipoyl synthase: lipA (L1P09_22160).
3. From the substrate of step 1: Octanoyl-[acp] <=> [Glycine cleavage system H]-N6-octanoyl-L-lysine. Octanoyl-[acp] + Glycine cleavage system H <=> [Glycine cleavage system H]-N6-octanoyl-L-lysine + Acyl-carrier protein (R12428, EC 2.3.1.181). Catalysed by lipoyl(octanoyl) transferase: lipB.
4. [Glycine cleavage system H]-N6-octanoyl-L-lysine <=> Dihydrolipoylprotein. [Glycine cleavage system H]-N6-octanoyl-L-lysine + [Fe-S] cluster scaffold protein carrying a [4Fe-4S]2+ cluster + 2 S-Adenosyl-L-methionine + 2 Reduced [2Fe-2S] ferredoxin + 8 H+ <=> Dihydrolipoylprotein + [Fe-S] cluster scaffold protein + 2 Hydrogen sulfide + 4 Fe2+ + 2 L-Methionine + 2 5'-Deoxyadenosine + 2 Oxidized [2Fe-2S] ferredoxin (R12424, EC 2.8.1.8). Catalysed by lipoyl synthase: lipA.

[Hydroxyproline degradation, trans-4-hydroxy-L-proline => 2-oxoglutarate (module M00948, complete in this genome)]
1. Hydroxyproline <=> cis-4-Hydroxy-D-proline (R03296, EC 5.1.1.8). Catalysed by 4-hydroxyproline epimerase: L1P09_18285.
2. cis-4-Hydroxy-D-proline <=> 1-Pyrroline-4-hydroxy-2-carboxylate. cis-4-Hydroxy-D-proline + Acceptor <=> 1-Pyrroline-4-hydroxy-2-carboxylate + Reduced acceptor (R11428, EC 1.5.99.-). Catalysed by D-hydroxyproline dehydrogenase: L1P09_18300.
3. 1-Pyrroline-4-hydroxy-2-carboxylate <=> 2,5-Dioxopentanoate. 1-Pyrroline-4-hydroxy-2-carboxylate + H2O <=> 2,5-Dioxopentanoate + Ammonia (R02280, EC 3.5.4.22). Catalysed by 1-pyrroline-4-hydroxy-2-carboxylate deaminase: L1P09_18290.
4. 2,5-Dioxopentanoate <=> 2-Oxoglutarate. 2,5-Dioxopentanoate + NADP+ + H2O <=> 2-Oxoglutarate + NADPH + H+ (R00264, EC 1.2.1.26, 1.2.1.3). Catalysed by aldehyde dehydrogenase (NAD+): L1P09_15230; 2,5-dioxopentanoate dehydrogenase: L1P09_10170, L1P09_10430, L1P09_18295.

[Guanine ribonucleotide degradation, GMP => Urate (module M00959, complete in this genome)]
1. GMP <=> Guanosine. GMP + H2O <=> Guanosine + Orthophosphate (R01227, EC 3.1.3.5, 3.1.3.-). Catalysed by 5'/3'-nucleotidase: surE; GMP/IMP 5'-nucleotidase: yrfG.
2. Guanosine <=> Guanine. Guanosine + Orthophosphate <=> Guanine + alpha-D-Ribose 1-phosphate (R02147, EC 2.4.2.1). Catalysed by purine-nucleoside/S-methyl-5'-thioadenosine phosphorylase / adenosine deaminase: pgeF; purine/pyrimidine-nucleoside phosphorylase: L1P09_16825.
3. Guanine <=> Xanthine. Guanine + H2O <=> Xanthine + Ammonia (R01676, EC 3.5.4.3). Catalysed by guanine deaminase: guaD (L1P09_16995).
4. Xanthine <=> Urate. Reaction R02103 (L1P09_13035, L1P09_13030, xdhA, xdhB, L1P09_13025), as in step 7 of module M00958.

[UDP-MurNAc biosynthesis, anhMurNAc => UDP-MurNAc (module M00996, complete in this genome)]
1. 1,6-Anhydro-N-acetyl-beta-muramate <=> N-Acetylmuramic acid 6-phosphate. ATP + 1,6-Anhydro-N-acetyl-beta-muramate + H2O <=> ADP + N-Acetylmuramic acid 6-phosphate (R12755, EC 2.7.1.170). Catalysed by anhydro-N-acetylmuramic acid kinase: L1P09_02040.
2. N-Acetylmuramic acid 6-phosphate <=> N-Acetylmuramate. N-Acetylmuramic acid 6-phosphate + H2O <=> N-Acetylmuramate + Orthophosphate (R11785, EC 3.1.3.105). Catalysed by N-acetyl-D-muramate 6-phosphate phosphatase: mupP (L1P09_06090).
3. N-Acetylmuramate <=> N-Acetylmuramic acid alpha-1-phosphate. N-Acetylmuramate + ATP <=> N-Acetylmuramic acid alpha-1-phosphate + ADP (R11024, EC 2.7.1.221). Catalysed by N-acetylmuramate 1-kinase: L1P09_01905.
4. N-Acetylmuramic acid alpha-1-phosphate <=> UDP-N-acetylmuramate. N-Acetylmuramic acid alpha-1-phosphate + UTP <=> UDP-N-acetylmuramate + Diphosphate (R11025, EC 2.7.7.99). Catalysed by N-acetyl-alpha-D-muramate 1-phosphate uridylyltransferase: L1P09_01910.

[Serine biosynthesis, glycerate-3P => serine (module M00020, complete in this genome)]
1. 3-Phospho-D-glycerate <=> 3-Phosphonooxypyruvate. 3-Phospho-D-glycerate + NAD+ <=> 3-Phosphonooxypyruvate + NADH + H+ (R01513, EC 1.1.1.95). Catalysed by D-3-phosphoglycerate dehydrogenase / 2-oxoglutarate reductase: L1P09_10250, serA (L1P09_23965).
2. 3-Phosphonooxypyruvate <=> O-Phospho-L-serine. O-Phospho-L-serine + 2-Oxoglutarate <=> 3-Phosphonooxypyruvate + L-Glutamate (R04173, EC 2.6.1.52). Catalysed by phosphoserine aminotransferase: serC.
3. O-Phospho-L-serine <=> L-Serine. O-Phospho-L-serine + H2O <=> L-Serine + Orthophosphate (R00582, EC 3.1.3.3). Catalysed by phosphoserine phosphatase: serB (L1P09_22740).

[Phenylalanine biosynthesis, chorismate => phenylpyruvate => phenylalanine (module M00024, complete in this genome)]
1. Chorismate <=> Prephenate (R01715, EC 5.4.99.5). Catalysed by chorismate mutase: L1P09_23400; chorismate mutase / prephenate dehydratase: pheA (L1P09_06115).
2. Prephenate <=> Phenylpyruvate. Prephenate <=> Phenylpyruvate + H2O + CO2 (R01373, EC 4.2.1.51). Catalysed by chorismate mutase / prephenate dehydratase: pheA.
3. Phenylpyruvate <=> L-Phenylalanine. L-Phenylalanine + 2-Oxoglutarate <=> Phenylpyruvate + L-Glutamate (R00694, EC 2.6.1.57, 2.6.1.9). Catalysed by histidinol-phosphate aminotransferase: hisC; aromatic-amino-acid transaminase: L1P09_10490, L1P09_18385.

[Tyrosine biosynthesis, chorismate => arogenate => tyrosine (module M00040, complete in this genome)]
1. Chorismate <=> Prephenate. Reaction R01715 (L1P09_23400, pheA), as in step 1 of module M00024.
2. Prephenate <=> L-Arogenate. Oxaloacetate + L-Arogenate <=> L-Aspartate + Prephenate (R01731, EC 2.6.1.57). Catalysed by aromatic-amino-acid transaminase: L1P09_10490, L1P09_18385.
3. L-Arogenate <=> L-Tyrosine. L-Arogenate + NAD+ <=> L-Tyrosine + CO2 + NADH + H+ (R00732, EC 1.3.1.43). Catalysed by cyclohexadieny/prephenate dehydrogenase / 3-phosphoshikimate 1-carboxyvinyltransferase: L1P09_06120.

[Proline biosynthesis, glutamate => proline (module M00015, complete in this genome)]
1. L-Glutamate <=> L-Glutamyl 5-phosphate. ATP + L-Glutamate <=> ADP + L-Glutamyl 5-phosphate (R00239, EC 2.7.2.11). Catalysed by glutamate 5-kinase: proB (L1P09_03320).
2. L-Glutamyl 5-phosphate <=> L-Glutamate 5-semialdehyde. L-Glutamate 5-semialdehyde + Orthophosphate + NADP+ <=> L-Glutamyl 5-phosphate + NADPH + H+ (R03313, EC 1.2.1.41). Catalysed by glutamate-5-semialdehyde dehydrogenase: L1P09_22215.
3. L-Glutamate 5-semialdehyde <=> (S)-1-Pyrroline-5-carboxylate. L-Glutamate 5-semialdehyde <=> (S)-1-Pyrroline-5-carboxylate + H2O (R03314). Non-enzymatic.
4. (S)-1-Pyrroline-5-carboxylate <=> L-Proline. L-Proline + NADP+ <=> (S)-1-Pyrroline-5-carboxylate + NADPH + H+ (R01251, EC 1.5.1.2). Catalysed by pyrroline-5-carboxylate reductase: proC (L1P09_23700).

[UDP-Glc biosynthesis, Glc => UDP-Glc (module M00549, complete in this genome)]
1. alpha-D-Glucose <=> alpha-D-Glucose 6-phosphate. ATP + alpha-D-Glucose <=> ADP + alpha-D-Glucose 6-phosphate (R01786, EC 2.7.1.2). Catalysed by glucokinase: L1P09_04655.
2. alpha-D-Glucose 6-phosphate <=> D-Glucose 1-phosphate. D-Glucose 1-phosphate <=> alpha-D-Glucose 6-phosphate (R00959, EC 5.4.2.2). Catalysed by phosphoglucomutase: pgm (L1P09_14490); phosphomannomutase / phosphoglucomutase: L1P09_06165, L1P09_24680.
3. D-Glucose 1-phosphate <=> UDP-glucose. UTP + D-Glucose 1-phosphate <=> Diphosphate + UDP-glucose (R00289, EC 2.7.7.9). Catalysed by UTP--glucose-1-phosphate uridylyltransferase: galU (L1P09_15125).

[Betaine biosynthesis, choline => betaine (module M00555, complete in this genome)]
1. Choline <=> Betaine aldehyde. Choline + Acceptor <=> Betaine aldehyde + Reduced acceptor (R01025, EC 1.1.99.1). Catalysed by choline dehydrogenase: betA (L1P09_23480).
2. Betaine aldehyde <=> Betaine. Betaine aldehyde + NAD+ + H2O <=> Betaine + NADH + 2 H+ (R02565, EC 1.2.1.8). Catalysed by betaine-aldehyde dehydrogenase: L1P09_03415, betB (L1P09_23475). Alternatively: Betaine aldehyde + NADP+ + H2O <=> Betaine + NADPH + 2 H+ (R02566, EC 1.2.1.8). Catalysed by betaine-aldehyde dehydrogenase: L1P09_03415, betB.

[Phosphatidylethanolamine (PE) biosynthesis, PA => PS => PE (module M00093, complete in this genome)]
1. Phosphatidate <=> CDP-diacylglycerol. CTP + Phosphatidate <=> Diphosphate + CDP-diacylglycerol (R01799, EC 2.7.7.41). Catalysed by phosphatidate cytidylyltransferase: L1P09_05270, L1P09_21405.
2. CDP-diacylglycerol <=> Phosphatidylserine. CDP-diacylglycerol + L-Serine <=> CMP + Phosphatidylserine (R01800, EC 2.7.8.8). Catalysed by CDP-diacylglycerol---serine O-phosphatidyltransferase: pssA (L1P09_10565); CDP-diacylglycerol---serine O-phosphatidyltransferase: pssA (L1P09_21485).
3. Phosphatidylserine <=> Phosphatidylethanolamine. Phosphatidylserine <=> Phosphatidylethanolamine + CO2 (R02055, EC 4.1.1.65). Catalysed by phosphatidylserine decarboxylase: asd (L1P09_22735).

[Arginine biosynthesis, ornithine => arginine (module M00844, complete in this genome)]
1. Carbamoyl phosphate + L-Ornithine <=> L-Citrulline. Carbamoyl phosphate + L-Ornithine <=> Orthophosphate + L-Citrulline (R01398, EC 2.1.3.3). Catalysed by ornithine carbamoyltransferase: L1P09_04600, argF (L1P09_19730).
2. L-Citrulline + L-Aspartate <=> N-(L-Arginino)succinate. ATP + L-Citrulline + L-Aspartate <=> AMP + Diphosphate + N-(L-Arginino)succinate (R01954, EC 6.3.4.5). Catalysed by argininosuccinate synthase: L1P09_19685.
3. N-(L-Arginino)succinate <=> L-Arginine + Fumarate. N-(L-Arginino)succinate <=> Fumarate + L-Arginine (R01086, EC 4.3.2.1). Catalysed by argininosuccinate lyase: argH (L1P09_00765).

[UDP-QuiNAc biosynthesis, UDP-GlcNAc => UDP-QuiNAc (module M01009, complete in this genome)]
1. UDP-N-acetyl-alpha-D-glucosamine <=> UDP-2-acetamido-4-dehydro-2,6-dideoxyglucose. UDP-N-acetyl-alpha-D-glucosamine <=> UDP-2-acetamido-4-dehydro-2,6-dideoxyglucose + H2O (R10266, EC 4.2.1.135). Catalysed by UDP-N-acetylglucosamine 4,6-dehydratase: L1P09_06320.
2. UDP-2-acetamido-4-dehydro-2,6-dideoxyglucose <=> UDP-2-acetamido-2,6-dideoxy-alpha-D-glucose. UDP-2-acetamido-4-dehydro-2,6-dideoxyglucose + NADPH + H+ <=> UDP-2-acetamido-2,6-dideoxy-alpha-D-glucose + NADP+ (R12556, EC 1.1.1.426). Catalysed by UDP-N-acetyl-alpha-D-quinovosamine dehydrogenase: L1P09_06310. Alternatively: UDP-2-acetamido-4-dehydro-2,6-dideoxyglucose + NADH + H+ <=> UDP-2-acetamido-2,6-dideoxy-alpha-D-glucose + NAD+ (R12760, EC 1.1.1.426). Catalysed by UDP-N-acetyl-alpha-D-quinovosamine dehydrogenase: L1P09_06310.

[GDP-Man biosynthesis, Fru-6P => GDP-Man (module M01000, complete in this genome)]
1. D-Fructose 6-phosphate <=> D-Mannose 6-phosphate. D-Mannose 6-phosphate <=> D-Fructose 6-phosphate (R00772, EC 5.3.1.8). Catalysed by mannose-1-phosphate guanylyltransferase / mannose-6-phosphate isomerase: L1P09_06160, L1P09_20905.
2. D-Mannose 6-phosphate <=> D-Mannose 1-phosphate (R01818, EC 5.4.2.8). Catalysed by phosphomannomutase / phosphoglucomutase: L1P09_06165, L1P09_24680.
3. D-Mannose 1-phosphate <=> GDP-mannose. GTP + D-Mannose 1-phosphate <=> Diphosphate + GDP-mannose (R00885, EC 2.7.7.13). Catalysed by mannose-1-phosphate guanylyltransferase / mannose-6-phosphate isomerase: L1P09_06160, L1P09_20905.

[GDP-6-deoxy-Tal biosynthesis, GDP-Man => GDP-6-deoxy-Tal (module M01019, complete in this genome)]
1. GDP-mannose <=> GDP-4-dehydro-6-deoxy-D-mannose. GDP-mannose <=> GDP-4-dehydro-6-deoxy-D-mannose + H2O (R00888, EC 4.2.1.47). Catalysed by GDPmannose 4,6-dehydratase: gmd (L1P09_06290).
2. GDP-4-dehydro-6-deoxy-D-mannose <=> GDP-6-deoxy-D-talose. GDP-6-deoxy-D-talose + NAD+ <=> GDP-4-dehydro-6-deoxy-D-mannose + NADH + H+ (R03396, EC 1.1.1.135). Catalysed by GDP-6-deoxy-D-talose 4-dehydrogenase: L1P09_06295. Alternatively: GDP-6-deoxy-D-talose + NADP+ <=> GDP-4-dehydro-6-deoxy-D-mannose + NADPH + H+ (R03398, EC 1.1.1.135). Catalysed by GDP-6-deoxy-D-talose 4-dehydrogenase: L1P09_06295.

[Cysteine biosynthesis, serine => cysteine (module M00021, complete in this genome)]
1. L-Serine <=> O-Acetyl-L-serine. L-Serine + Acetyl-CoA <=> O-Acetyl-L-serine + CoA (R00586, EC 2.3.1.30). Catalysed by serine O-acetyltransferase: L1P09_00935, cysE (L1P09_04040), L1P09_13375, L1P09_19600.
2. O-Acetyl-L-serine + Hydrogen sulfide <=> L-Cysteine. O-Acetyl-L-serine + Hydrogen sulfide <=> L-Cysteine + Acetate (R00897, EC 2.5.1.47). Catalysed by cysteine synthase: cysK (L1P09_18105).

[Glutathione biosynthesis, glutamate => glutathione (module M00118, complete in this genome)]
1. L-Glutamate <=> gamma-L-Glutamyl-L-cysteine. ATP + L-Glutamate + L-Cysteine <=> ADP + Orthophosphate + gamma-L-Glutamyl-L-cysteine (R00894, EC 6.3.2.2). Catalysed by glutamate---cysteine ligase: gshA (L1P09_01010).
2. gamma-L-Glutamyl-L-cysteine <=> Glutathione. ATP + gamma-L-Glutamyl-L-cysteine + Glycine <=> ADP + Orthophosphate + Glutathione (R00497, EC 6.3.2.3). Catalysed by glutathione synthase: gshB (L1P09_23130).

[Proline degradation, proline => glutamate (module M00970, complete in this genome)]
1. L-Proline <=> (S)-1-Pyrroline-5-carboxylate. L-Proline + Quinone <=> (S)-1-Pyrroline-5-carboxylate + Hydroquinone (R01253, EC 1.5.5.2). Catalysed by RHH-type transcriptional regulator, proline utilization regulon repressor / proline dehydrogenase / delta 1-pyrroline-5-carboxylate dehydrogenase: putA (L1P09_22900).
2. (S)-1-Pyrroline-5-carboxylate <=> L-Glutamate 5-semialdehyde. L-Glutamate 5-semialdehyde <=> (S)-1-Pyrroline-5-carboxylate + H2O (R03314). Non-enzymatic.
3. L-Glutamate 5-semialdehyde <=> L-Glutamate. L-Glutamate 5-semialdehyde + NADP+ + H2O <=> L-Glutamate + NADPH + H+ (R13148, EC 1.2.1.88). Catalysed by RHH-type transcriptional regulator, proline utilization regulon repressor / proline dehydrogenase / delta 1-pyrroline-5-carboxylate dehydrogenase: putA.

[Cobalamin biosynthesis, anaerobic, uroporphyrinogen III => sirohydrochlorin => cobyrinate a,c-diamide (module M00924, partly present)]
1. Uroporphyrinogen III <=> Precorrin 2. Reaction R03194 (cysG, cobA, L1P09_00785), as in step 6 of module M00846.
2. Precorrin 2 <=> Sirohydrochlorin. Reaction R03947 (cysG), as in step 7 of module M00846.
3. Sirohydrochlorin <=> Cobalt-sirohydrochlorin. Reaction R05807. No gene is listed for this step.
4. Cobalt-sirohydrochlorin <=> Cobalt-factor III. Cobalt-sirohydrochlorin + S-Adenosyl-L-methionine <=> Cobalt-factor III + S-Adenosyl-L-homocysteine (R05808, EC 2.1.1.151). Catalysed by precorrin-2/cobalt-factor-2 C20-methyltransferase: L1P09_22310.
5. Cobalt-factor III <=> Cobalt-precorrin 4. S-Adenosyl-L-methionine + Cobalt-factor III + Reduced acceptor <=> S-Adenosyl-L-homocysteine + Cobalt-precorrin 4 + Acceptor (R11580, EC 2.1.1.272). Catalysed by cobalt-precorrin 5A hydrolase / cobalt-factor III methyltransferase / precorrin-3B C17-methyltransferase: cobJ (L1P09_22305).
6. Cobalt-precorrin 4 <=> Cobalt-precorrin 5A. Cobalt-precorrin 4 + S-Adenosyl-L-methionine <=> Cobalt-precorrin 5A + S-Adenosyl-L-homocysteine (R05810, EC 2.1.1.271). Catalysed by precorrin-4/cobalt-precorrin-4 C11-methyltransferase: cobM (L1P09_12125).
7. Cobalt-precorrin 5A <=> Cobalt-precorrin 5B. Cobalt-precorrin 5A + H2O <=> Cobalt-precorrin 5B + Acetaldehyde (R07772, EC 3.7.1.12). Catalysed by cobalt-precorrin 5A hydrolase: L1P09_12130; cobalt-precorrin 5A hydrolase / cobalt-factor III methyltransferase / precorrin-3B C17-methyltransferase: cobJ.
8. Cobalt-precorrin 5B <=> Cobalt-precorrin 6. Cobalt-precorrin 5B + S-Adenosyl-L-methionine <=> Cobalt-precorrin 6 + S-Adenosyl-L-homocysteine (R07773, EC 2.1.1.195). Catalysed by cobalt-precorrin-5B (C1)-methyltransferase: L1P09_22330.
9. Cobalt-precorrin 6 <=> Cobalt-dihydro-precorrin 6. Cobalt-precorrin 6 + NADH + H+ <=> Cobalt-dihydro-precorrin 6 + NAD+ (R05812, EC 1.3.1.106). Catalysed by precorrin-6A/cobalt-precorrin-6A reductase: L1P09_22335.
10. Cobalt-dihydro-precorrin 6 <=> Cobalt-precorrin 7. Cobalt-dihydro-precorrin 6 + S-Adenosyl-L-methionine <=> Cobalt-precorrin 7 + S-Adenosyl-L-homocysteine + CO2 (R07774, EC 2.1.1.196). Catalysed by precorrin-6B C5,15-methyltransferase / cobalt-precorrin-6B C5,C15-methyltransferase: cbiE (L1P09_22325).
11. Cobalt-precorrin 7 <=> Cobalt-precorrin 8. Cobalt-precorrin 7 + S-Adenosyl-L-methionine <=> Cobalt-precorrin 8 + S-Adenosyl-L-homocysteine (R07775, EC 2.1.1.289). Catalysed by precorrin-6B C5,15-methyltransferase / cobalt-precorrin-6B C5,C15-methyltransferase: cbiE.
12. Cobalt-precorrin 8 <=> Cobyrinate (R05814, EC 5.4.99.60). Catalysed by precorrin-8X/cobalt-precorrin-8 methylmutase: L1P09_22315.
13. Cobyrinate <=> Cob(II)yrinate a,c diamide. Cobyrinate + 2 L-Glutamine + 2 ATP + 2 H2O <=> Cob(II)yrinate a,c diamide + 2 L-Glutamate + 2 ADP + 2 Orthophosphate (R05815, EC 6.3.5.11). Catalysed by cobyrinic acid a,c-diamide synthase: L1P09_05630.

[Tetrahydrofolate biosynthesis, GTP => THF (module M00126, partly present)]
1. GTP <=> Formamidopyrimidine nucleoside triphosphate. Reaction R00428 (folE, folE2), as in step 1 of module M00988.
2. Formamidopyrimidine nucleoside triphosphate <=> 2,5-Diaminopyrimidine nucleoside triphosphate. Reaction R05046 (folE, folE2), as in step 2 of module M00988.
3. 2,5-Diaminopyrimidine nucleoside triphosphate <=> 2,5-Diamino-6-(5'-triphosphoryl-3',4'-trihydroxy-2'-oxopentyl)-amino-4-oxopyrimidine. Reaction R05048 (folE, folE2), as in step 3 of module M00988.
4. 2,5-Diamino-6-(5'-triphosphoryl-3',4'-trihydroxy-2'-oxopentyl)-amino-4-oxopyrimidine <=> 7,8-Dihydroneopterin 3'-triphosphate. Reaction R04639 (folE, folE2), as in step 4 of module M00988.
5. 7,8-Dihydroneopterin 3'-triphosphate <=> Dihydroneopterin phosphate. Reaction R04638. No gene is listed for this step.
6. Dihydroneopterin phosphate <=> 7,8-Dihydroneopterin. Reaction R04621. No gene is listed for this step.
7. 7,8-Dihydroneopterin <=> 6-(Hydroxymethyl)-7,8-dihydropterin. 7,8-Dihydroneopterin <=> Glycolaldehyde + 6-(Hydroxymethyl)-7,8-dihydropterin (R03504, EC 4.1.2.25). Catalysed by 7,8-dihydroneopterin aldolase/epimerase/oxygenase: folB (L1P09_01840).
8. 6-(Hydroxymethyl)-7,8-dihydropterin <=> 6-Hydroxymethyl-7,8-dihydropterin diphosphate. ATP + 6-(Hydroxymethyl)-7,8-dihydropterin <=> AMP + 6-Hydroxymethyl-7,8-dihydropterin diphosphate (R03503, EC 2.7.6.3). Catalysed by 2-amino-4-hydroxy-6-hydroxymethyldihydropteridine diphosphokinase: folK (L1P09_01845), folK (L1P09_21595).
9. From the product of step 7: 6-(Hydroxymethyl)-7,8-dihydropterin <=> Dihydropteroate. 6-(Hydroxymethyl)-7,8-dihydropterin + 4-Aminobenzoate <=> Dihydropteroate + H2O (R03066, EC 2.5.1.15). Catalysed by dihydropteroate synthase: folP (L1P09_21705); dihydropteroate synthase type 1: sul1 (L1P09_08565), sul1 (L1P09_12625), folP (L1P09_12670), folP (L1P09_25425), sul1 (L1P09_25560).
10. From the product of step 8: 6-Hydroxymethyl-7,8-dihydropterin diphosphate <=> Dihydropteroate. 6-Hydroxymethyl-7,8-dihydropterin diphosphate + 4-Aminobenzoate <=> Diphosphate + Dihydropteroate (R03067, EC 2.5.1.15). Catalysed by dihydropteroate synthase: folP; dihydropteroate synthase type 1: sul1, folP.
11. Dihydropteroate <=> Dihydrofolate. ATP + Dihydropteroate + L-Glutamate <=> ADP + Orthophosphate + Dihydrofolate (R02237, EC 6.3.2.12, 6.3.2.17). Catalysed by dihydrofolate synthase / folylpolyglutamate synthase: folC (L1P09_07010).
12. Dihydrofolate <=> Tetrahydrofolate. Tetrahydrofolate + NAD+ <=> Dihydrofolate + NADH + H+ (R00936, EC 1.5.1.3). Catalysed by dihydrofolate reductase: L1P09_23875; dihydromonapterin reductase / dihydrofolate reductase: folM (L1P09_21205); dihydrofolate reductase (trimethoprim resistance protein): dfrA27 (L1P09_25450). Alternatively: Tetrahydrofolate + NADP+ <=> Dihydrofolate + NADPH + H+ (R00939, EC 1.5.1.3). Catalysed by dihydrofolate reductase: L1P09_23875; dihydromonapterin reductase / dihydrofolate reductase: folM; dihydrofolate reductase (trimethoprim resistance protein): dfrA27.

[Cobalamin biosynthesis, aerobic, uroporphyrinogen III => precorrin 2 => cobyrinate a,c-diamide (module M00925, partly present)]
1. Uroporphyrinogen III <=> Precorrin 2. Reaction R03194 (cysG, cobA, L1P09_00785), as in step 6 of module M00846.
2. Precorrin 2 <=> Precorrin 3A. S-Adenosyl-L-methionine + Precorrin 2 <=> S-Adenosyl-L-homocysteine + Precorrin 3A + H+ (R03948, EC 2.1.1.130). Catalysed by precorrin-2/cobalt-factor-2 C20-methyltransferase: L1P09_22310.
3. Precorrin 3A <=> Precorrin 3B. Precorrin 3A + Oxygen + NADH + H+ <=> Precorrin 3B + NAD+ + H2O (R05217, EC 1.14.13.83). Catalysed by precorrin-3B synthase: cobG (L1P09_22320).
4. Precorrin 3B <=> Precorrin 4. S-Adenosyl-L-methionine + Precorrin 3B <=> S-Adenosyl-L-homocysteine + Precorrin 4 (R05180, EC 2.1.1.131). Catalysed by cobalt-precorrin 5A hydrolase / cobalt-factor III methyltransferase / precorrin-3B C17-methyltransferase: cobJ.
5. Precorrin 4 <=> Precorrin 5. S-Adenosyl-L-methionine + Precorrin 4 <=> S-Adenosyl-L-homocysteine + Precorrin 5 (R05181, EC 2.1.1.133). Catalysed by precorrin-4/cobalt-precorrin-4 C11-methyltransferase: cobM.
6. Precorrin 5 <=> Precorrin 6X. Precorrin 6X + Acetate + S-Adenosyl-L-homocysteine <=> Precorrin 5 + S-Adenosyl-L-methionine + H2O (R05219, EC 2.1.1.152). Catalysed by precorrin-6A synthase: cobF (L1P09_14675).
7. Precorrin 6X <=> Precorrin 6Y. Precorrin 6Y + NADP+ <=> Precorrin 6X + NADPH + H+ (R05150, EC 1.3.1.54). Catalysed by precorrin-6A/cobalt-precorrin-6A reductase: L1P09_22335.
8. Precorrin 6Y <=> Precorrin 8X. 2 S-Adenosyl-L-methionine + Precorrin 6Y <=> 2 S-Adenosyl-L-homocysteine + Precorrin 8X + CO2 (R05149, EC 2.1.1.132). Catalysed by precorrin-6B C5,15-methyltransferase / cobalt-precorrin-6B C5,C15-methyltransferase: cbiE.
9. Precorrin 8X <=> Hydrogenobyrinate (R05177, EC 5.4.99.61). Catalysed by precorrin-8X/cobalt-precorrin-8 methylmutase: L1P09_22315.
10. Hydrogenobyrinate <=> Hydrogenobyrinate a,c diamide. Hydrogenobyrinate + 2 L-Glutamine + 2 ATP + 2 H2O <=> Hydrogenobyrinate a,c diamide + 2 Orthophosphate + 2 L-Glutamate + 2 ADP (R05224, EC 6.3.5.9). Catalysed by cobyrinic acid a,c-diamide synthase: L1P09_05630.
11. Hydrogenobyrinate a,c diamide <=> Cob(II)yrinate a,c diamide. Hydrogenobyrinate a,c diamide + Cobalt ion + ATP + H2O <=> Cob(II)yrinate a,c diamide + Orthophosphate + ADP + H+ (R05227, EC 6.6.1.2). Catalysed by cobaltochelatase CobN: cobN (L1P09_13740).

[KDO2-lipid A biosynthesis, Raetz pathway, LpxL-LpxM type (module M00060, partly present)]
1. UDP-N-acetyl-alpha-D-glucosamine <=> UDP-3-O-(3-hydroxytetradecanoyl)-N-acetylglucosamine. (3R)-3-Hydroxytetradecanoyl-[acyl-carrier protein] + UDP-N-acetyl-alpha-D-glucosamine <=> Acyl-carrier protein + UDP-3-O-(3-hydroxytetradecanoyl)-N-acetylglucosamine (R04567, EC 2.3.1.129). Catalysed by UDP-N-acetylglucosamine acyltransferase: lpxA (L1P09_05305).
2. UDP-3-O-(3-hydroxytetradecanoyl)-N-acetylglucosamine <=> UDP-3-O-(3-hydroxytetradecanoyl)-D-glucosamine. UDP-3-O-(3-hydroxytetradecanoyl)-N-acetylglucosamine + H2O <=> UDP-3-O-(3-hydroxytetradecanoyl)-D-glucosamine + Acetate (R04587, EC 3.5.1.108). Catalysed by UDP-3-O-[3-hydroxymyristoyl] N-acetylglucosamine deacetylase: lpxC (L1P09_20580).
3. UDP-3-O-(3-hydroxytetradecanoyl)-D-glucosamine <=> UDP-2,3-bis(3-hydroxytetradecanoyl)glucosamine. UDP-3-O-(3-hydroxytetradecanoyl)-D-glucosamine + (3R)-3-Hydroxytetradecanoyl-[acyl-carrier protein] <=> UDP-2,3-bis(3-hydroxytetradecanoyl)glucosamine + Acyl-carrier protein (R04550, EC 2.3.1.191). Catalysed by UDP-3-O-[3-hydroxymyristoyl] glucosamine N-acyltransferase: lpxD (L1P09_05295).
4. UDP-2,3-bis(3-hydroxytetradecanoyl)glucosamine <=> Lipid X. UDP-2,3-bis(3-hydroxytetradecanoyl)glucosamine + H2O <=> UMP + Lipid X (R04549, EC 3.6.1.54). Catalysed by UDP-2,3-diacylglucosamine hydrolase: L1P09_11800.
5. UDP-2,3-bis(3-hydroxytetradecanoyl)glucosamine + Lipid X <=> Lipid A disaccharide. UDP-2,3-bis(3-hydroxytetradecanoyl)glucosamine + Lipid X <=> UDP + Lipid A disaccharide (R04606, EC 2.4.1.182). Catalysed by lipid-A-disaccharide synthase: lpxB (L1P09_05310).
6. Lipid A disaccharide <=> 2,3,2'3'-Tetrakis(3-hydroxytetradecanoyl)-D-glucosaminyl-1,6-beta-D-glucosamine 1,4'-bisphosphate. ATP + Lipid A disaccharide <=> ADP + 2,3,2'3'-Tetrakis(3-hydroxytetradecanoyl)-D-glucosaminyl-1,6-beta-D-glucosamine 1,4'-bisphosphate (R04657, EC 2.7.1.130). Catalysed by tetraacyldisaccharide 4'-kinase: lpxK (L1P09_18520).
7. 2,3,2'3'-Tetrakis(3-hydroxytetradecanoyl)-D-glucosaminyl-1,6-beta-D-glucosamine 1,4'-bisphosphate <=> 3-Deoxy-D-manno-octulosonyl-lipid IV(A). 2,3,2'3'-Tetrakis(3-hydroxytetradecanoyl)-D-glucosaminyl-1,6-beta-D-glucosamine 1,4'-bisphosphate + CMP-3-deoxy-D-manno-octulosonate <=> 3-Deoxy-D-manno-octulosonyl-lipid IV(A) + CMP (R04658, EC 2.4.99.12). Catalysed by 3-deoxy-D-manno-octulosonic-acid transferase: waaA (L1P09_22815).
8. 3-Deoxy-D-manno-octulosonyl-lipid IV(A) <=> KDO2-lipid IVA. 3-Deoxy-D-manno-octulosonyl-lipid IV(A) + CMP-3-deoxy-D-manno-octulosonate <=> KDO2-lipid IVA + CMP (R05074, EC 2.4.99.13). Catalysed by 3-deoxy-D-manno-octulosonic-acid transferase: waaA.
9. KDO2-lipid IVA <=> Lauroyl-KDO2-lipid IV(A). Dodecanoyl-[acyl-carrier protein] + KDO2-lipid IVA <=> Lauroyl-KDO2-lipid IV(A) + Acyl-carrier protein (R05146, EC 2.3.1.241). Catalysed by Kdo2-lipid IVA lauroyltransferase/acyltransferase: L1P09_00090, L1P09_05945.
10. Lauroyl-KDO2-lipid IV(A) <=> KDO2-lipid A. Reaction R05075. No gene is listed for this step.

[Reductive citrate cycle (Arnon-Buchanan cycle) (module M00173, partly present)]
1. Acetyl-CoA <=> Pyruvate. Reaction R01196 or R10866. No gene is listed for this step.
2. Pyruvate <=> Phosphoenolpyruvate. ATP + Pyruvate + H2O <=> AMP + Phosphoenolpyruvate + Orthophosphate (R00199, EC 2.7.9.2). Catalysed by pyruvate, water dikinase: ppsA (L1P09_07360).
3. Phosphoenolpyruvate <=> Oxaloacetate. Orthophosphate + Oxaloacetate <=> H2O + Phosphoenolpyruvate + CO2 (R00345, EC 4.1.1.31). Catalysed by phosphoenolpyruvate carboxylase: ppc (L1P09_05070).
  Alternative to steps 2-3: Pyruvate <=> Oxaloacetate. ATP + Pyruvate + HCO3- <=> ADP + Orthophosphate + Oxaloacetate (R00344, EC 6.4.1.1). Catalysed by pyruvate carboxylase subunit A: L1P09_24975; pyruvate carboxylase subunit B: oadA (L1P09_24970).
4. Oxaloacetate <=> (S)-Malate. Reaction R00342. No gene is listed for this step.
5. (S)-Malate <=> Fumarate. Reaction R01082 (L1P09_20330, L1P09_04365, L1P09_06045), as in step 9 of module M00009.
